Transport, periplasmatic in Acinetobacter baumannii OIFC099 (part 1 of 2)
Subsystem of AGORA2 Acinetobacter baumannii OIFC099, a genome-scale metabolic model of Acinetobacter baumannii OIFC099, version 2.01. It holds 309 reactions.

reaction | equation | compartment | EC | gene rule | PMID
2HYOXPLACtex: 2-Hydroxyphenylacetate diffusion extracellular to periplasm | 2-Hydroxyphenylacetate [extracellular space] ⇌ 2-Hydroxyphenylacetate [periplasm] | several | - | - | -
2HYOXPLACt2rpp: 2-Hydroxyphenylacetate transport in via proton symport reversible, periplasmatic | 2-Hydroxyphenylacetate [periplasm] + H+ [periplasm] ⇌ 2-Hydroxyphenylacetate [cytosol] + H+ [cytosol] | several | - | - | -
4ABUTtex: 4-Aminobutanoate diffusion extracellular to periplasm | 4-Aminobutanoate [extracellular space] ⇌ 4-Aminobutanoate [periplasm] | several | - | - | -
ABUTt2rpp: Transport of 4-Aminobutyrate  via Proton Symport, Reversible, periplasmatic | 4-Aminobutanoate [periplasm] + H+ [periplasm] ⇌ 4-Aminobutanoate [cytosol] + H+ [cytosol] | several | - | - | -
4HPHACtex: 4-hydroxyphenylacetate diffusion extracellular to periplasm | 4-hydroxyphenylacetate [extracellular space] ⇌ 4-hydroxyphenylacetate [periplasm] | several | - | - | -
HPACt2rpp: hydroxyphenylacetate transport in via proton symporter, periplasmatic | 4-hydroxyphenylacetate [periplasm] + H+ [periplasm] ⇌ 4-hydroxyphenylacetate [cytosol] + H+ [cytosol] | several | - | - | -
7A_CZPtex: 7-Aminoclonazepam diffusion extracellular to periplasm | 7-Aminoclonazepam [extracellular space] ⇌ 7-Aminoclonazepam [periplasm] | several | - | - | -
t7ACZPpp: 7-Aminoclonazepam transport, reversible, hypothetical reaction, periplasmatic | 7-Aminoclonazepam [periplasm] ⇌ 7-Aminoclonazepam [cytosol] | several | - | - | -
ACACtex: acetoacetate diffusion extracellular to periplasm | Acetoacetate [extracellular space] ⇌ Acetoacetate [periplasm] | several | - | - | -
ACACt2pp: Acetoacetate Transport via Proton Symport, periplasmatic | Acetoacetate [periplasm] + H+ [periplasm] ⇌ Acetoacetate [cytosol] + H+ [cytosol] | several | - | - | -
ACALDtex: acetaldehyde diffusion extracellular to periplasm | Acetaldehyde [extracellular space] ⇌ Acetaldehyde [periplasm] | several | - | - | -
ACALDtpp: Acetaldehyde Reversible Transport, periplasmatic | Acetaldehyde [periplasm] ⇌ Acetaldehyde [cytosol] | several | - | - | -
ACGAMtex: N-acetyl-D-glucosamine diffusion extracellular to periplasm | N-acetyl-D-glucosamine [extracellular space] ⇌ N-acetyl-D-glucosamine [periplasm] | several | - | - | -
ACGAptspp: N-Acetyl-D-glucosamine transport via PEP:Pyr PTS, periplasmatic | N-acetyl-D-glucosamine [periplasm] + Phosphoenolpyruvate [cytosol] → N-acetyl-D-glucosamine 6-phosphate(2-) [cytosol] + Pyruvate [cytosol] | several | - | - | -
ACtex: acetate diffusion extracellular to periplasm | Acetate [extracellular space] ⇌ Acetate [periplasm] | several | - | - | -
ACtrpp: acetate transporter, periplasmatic | Acetate [periplasm] ⇌ Acetate [cytosol] | several | - | - | -
ADEtex: Adenine diffusion extracellular to periplasm | Adenine [extracellular space] ⇌ Adenine [periplasm] | several | - | - | -
ADOCBLtex: Adenosylcobalamin diffusion extracellular to periplasm | Adenosylcobalamin [extracellular space] ⇌ Adenosylcobalamin [periplasm] | several | - | - | -
ADOCBLabcpp: Adenosylcobalamin transport via ABC system, periplasmatic | Adenosylcobalamin [periplasm] + ATP [cytosol] + H2O [cytosol] → Adenosylcobalamin [cytosol] + ADP [cytosol] + H+ [cytosol] + phosphate [cytosol] | several | - | - | -
AKGtex: 2-Oxoglutarate diffusion extracellular to periplasm | 2-Oxoglutarate [extracellular space] ⇌ 2-Oxoglutarate [periplasm] | several | - | - | -
AKGt2rpp: 2-oxoglutarate reversible transport via symport, periplasmatic | 2-Oxoglutarate [periplasm] + H+ [periplasm] ⇌ 2-Oxoglutarate [cytosol] + H+ [cytosol] | several | - | - | -
ALAASPtex: L-alanyl-L-aspartate diffusion extracellular to periplasm | L-alanyl-L-aspartate [extracellular space] ⇌ L-alanyl-L-aspartate [periplasm] | several | - | - | -
ALAASPabcpp: L-alanyl-L-aspartate transport via ABC system, periplasmatic | L-alanyl-L-aspartate [periplasm] + ATP [cytosol] + H2O [cytosol] → ADP [cytosol] + L-alanyl-L-aspartate [cytosol] + H+ [cytosol] + phosphate [cytosol] | several | - | - | -
ALAGLNtex: L-alanyl-L-glutamine diffusion extracellular to periplasm | L-alanyl-L-glutamine [extracellular space] ⇌ L-alanyl-L-glutamine [periplasm] | several | - | - | -
ALAGLNabcpp: L-alanyl-L-glutamine transport via ABC system, periplasmatic | L-alanyl-L-glutamine [periplasm] + ATP [cytosol] + H2O [cytosol] → ADP [cytosol] + L-alanyl-L-glutamine [cytosol] + H+ [cytosol] + phosphate [cytosol] | several | - | - | -
ALAGLUtex: L-alanyl-L-glutamate diffusion extracellular to periplasm | L-alanyl-L-glutamate [extracellular space] ⇌ L-alanyl-L-glutamate [periplasm] | several | - | - | -
ALAGLUabcpp: L-alanyl-L-glutamate transport via ABC system, periplasmatic | L-alanyl-L-glutamate [periplasm] + ATP [cytosol] + H2O [cytosol] → ADP [cytosol] + L-alanyl-L-glutamate [cytosol] + H+ [cytosol] + phosphate [cytosol] | several | - | - | -
ALAGLYtex: L-alanylglycine diffusion extracellular to periplasm | L-alanylglycine [extracellular space] ⇌ L-alanylglycine [periplasm] | several | - | - | -
ALAGLYabcpp: L-alanylglycine transport via ABC system, periplasmatic | L-alanylglycine [periplasm] + ATP [cytosol] + H2O [cytosol] → ADP [cytosol] + L-alanylglycine [cytosol] + H+ [cytosol] + phosphate [cytosol] | several | - | - | -
ALAHIStex: L-alanyl-L-histidine diffusion extracellular to periplasm | L-alanyl-L-histidine [extracellular space] ⇌ L-alanyl-L-histidine [periplasm] | several | - | - | -
ALAHISabcpp: L-alanyl-L-histidine transport via ABC system, periplasmatic | L-alanyl-L-histidine [periplasm] + ATP [cytosol] + H2O [cytosol] → ADP [cytosol] + L-alanyl-L-histidine [cytosol] + H+ [cytosol] + phosphate [cytosol] | several | - | - | -
ALALEUtex: L-alanyl-L-leucine diffusion extracellular to periplasm | L-alanyl-L-leucine [extracellular space] ⇌ L-alanyl-L-leucine [periplasm] | several | - | - | -
ALALEUabcpp: L-alanyl-L-leucine transport via ABC system, periplasmatic | L-alanyl-L-leucine [periplasm] + ATP [cytosol] + H2O [cytosol] → ADP [cytosol] + L-alanyl-L-leucine [cytosol] + H+ [cytosol] + phosphate [cytosol] | several | - | - | -
ALATHRtex: L-alanyl-L-threonine diffusion extracellular to periplasm | L-alanyl-L-threonine [extracellular space] ⇌ L-alanyl-L-threonine [periplasm] | several | - | - | -
ALATHRabcpp: L-alanyl-L-threonine transport via ABC system, periplasmatic | L-alanyl-L-threonine [periplasm] + ATP [cytosol] + H2O [cytosol] → ADP [cytosol] + L-alanyl-L-threonine [cytosol] + H+ [cytosol] + phosphate [cytosol] | several | - | - | -
ALA_Dtex: D-alanine diffusion extracellular to periplasm | D-alanine [extracellular space] ⇌ D-alanine [periplasm] | several | - | - | -
DALAt2rpp: D-Alanine Transport via Proton Symport, periplasmatic | D-alanine [periplasm] + H+ [periplasm] ⇌ D-alanine [cytosol] + H+ [cytosol] | several | - | - | -
ALA_Ltex: L-alanine diffusion extracellular to periplasm | L-alanine [extracellular space] ⇌ L-alanine [periplasm] | several | - | - | -
ALAPAT4tepp: Transport of Alanine via Pat4, periplasmatic | L-alanine [periplasm] ⇌ L-alanine [cytosol] | several | - | - | -
ALAt2pp: L-alanine transport in via proton symport, periplasmatic | L-alanine [periplasm] + H+ [periplasm] → L-alanine [cytosol] + H+ [cytosol] | several | - | - | -
ALAt4pp: Alanine-Sodium Symporter, periplasmatic | L-alanine [periplasm] + Sodium [periplasm] → L-alanine [cytosol] + Sodium [cytosol] | several | - | - | -
ALLTNtex: Allantoin diffusion extracellular to periplasm | Allantoin [extracellular space] ⇌ Allantoin [periplasm] | several | - | - | -
ALLTNt2rpp: Allatoin transport in via proton symport, periplasmatic | Allantoin [periplasm] + H+ [periplasm] ⇌ Allantoin [cytosol] + H+ [cytosol] | several | - | - | -
ANZPtex: 7-Amino Nitrozepam diffusion extracellular to periplasm | 7-Amino Nitrozepam [extracellular space] ⇌ 7-Amino Nitrozepam [periplasm] | several | - | - | -
tANZPpp: 7-Amino Nitrozepam transport, reversible, hypothetical reaction, periplasmatic | 7-Amino Nitrozepam [periplasm] ⇌ 7-Amino Nitrozepam [cytosol] | several | - | - | -
ARBTtex: Arbutin diffusion extracellular to periplasm | Arbutin [extracellular space] ⇌ Arbutin [periplasm] | several | - | - | -
ARBTptspp: arbutin transport via PEP:Pyr PTS, periplasmatic | Arbutin [periplasm] + Phosphoenolpyruvate [cytosol] → Arbutin 6-phosphate [cytosol] + Pyruvate [cytosol] | several | - | - | -
ARG_Ltex: L-arginine diffusion extracellular to periplasm | L-arginine [extracellular space] ⇌ L-arginine [periplasm] | several | - | - | -
ARGt2pp: L arginine transport in via proton symport, periplasmatic | L-arginine [periplasm] + H+ [periplasm] → L-arginine [cytosol] + H+ [cytosol] | several | - | - | -
r1667pp: Y+Lat2 Utilized Transport, periplasmatic | L-arginine [periplasm] + Ornithine [cytosol] ⇌ L-arginine [cytosol] + Ornithine [periplasm] | several | - | - | -
ORNabcpp: ornithine transport via ABC system, periplasmatic | ATP [cytosol] + H2O [cytosol] + Ornithine [periplasm] → ADP [cytosol] + H+ [cytosol] + Ornithine [cytosol] + phosphate [cytosol] | several | 3.6.3.21 | - | -
ORNtex: Ornithine diffusion extracellular to periplasm | Ornithine [extracellular space] ⇌ Ornithine [periplasm] | several | - | - | -
ASP_Ltex: L-aspartate diffusion extracellular to periplasm | L-aspartate [extracellular space] ⇌ L-aspartate [periplasm] | several | - | - | -
ASPabcpp: L-aspartate transport via ABC system, periplasmatic | L-aspartate [periplasm] + ATP [cytosol] + H2O [cytosol] → ADP [cytosol] + L-aspartate [cytosol] + H+ [cytosol] + phosphate [cytosol] | several | 3.6.3.21 | - | -
ASPt2rpp: L-aspartate reversible transport via proton symport, periplasmatic | L-aspartate [periplasm] + H+ [periplasm] ⇌ L-aspartate [cytosol] + H+ [cytosol] | several | - | - | -
ASPt2_2ipp: Aspartate transport via proton symport (2 H) irreversible, periplasmatic | L-aspartate [periplasm] + 2 H+ [periplasm] → L-aspartate [cytosol] + 2 H+ [cytosol] | several | - | - | -
BHBtex: (R)-3-hydroxybutyrate diffusion extracellular to periplasm | (R)-3-hydroxybutyrate [extracellular space] ⇌ (R)-3-hydroxybutyrate [periplasm] | several | - | - | -
BHBtppp: Transport of (R)-3-hydroxybutanoate [extraorganism-cytosol](passive), periplasmatic | (R)-3-hydroxybutyrate [periplasm] ⇌ (R)-3-hydroxybutyrate [cytosol] | several | - | - | -
BUTSO3tex: butanesulfonate diffusion extracellular to periplasm | butanesulfonate [extracellular space] ⇌ butanesulfonate [periplasm] | several | - | - | -
BUTSO3abcpp: butanesulfonate transport via ABC system, periplasmatic | ATP [cytosol] + butanesulfonate [periplasm] + H2O [cytosol] → ADP [cytosol] + butanesulfonate [cytosol] + H+ [cytosol] + phosphate [cytosol] | several | - | - | -
BUTtex: butyrate diffusion extracellular to periplasm | Butyrate [extracellular space] ⇌ Butyrate [periplasm] | several | - | - | -
BUTt2rpp: Butyrate Transport via Proton Symport, Reversible, periplasmatic | Butyrate [periplasm] + H+ [periplasm] ⇌ Butyrate [cytosol] + H+ [cytosol] | several | - | - | -
CA2tex: calcium(2+) diffusion extracellular to periplasm | calcium(2+) [extracellular space] ⇌ calcium(2+) [periplasm] | several | 3.6.3.8 | - | -
CAt4ipp: Calcium transport via proton antiport, irreversible, periplasmatic | calcium(2+) [periplasm] + H+ [cytosol] → calcium(2+) [cytosol] + H+ [periplasm] | several | - | - | -
CBL1tex: Cob(I)alamin diffusion extracellular to periplasm | Cob(I)alamin [extracellular space] ⇌ Cob(I)alamin [periplasm] | several | - | - | -
CBL1abcpp: Cob(1)alamin transport via ABC system, periplasmatic | ATP [cytosol] + Cob(I)alamin [periplasm] + H2O [cytosol] → ADP [cytosol] + Cob(I)alamin [cytosol] + H+ [cytosol] + phosphate [cytosol] | several | 3.6.3.33 | - | -
CBL2tex: Cob(II)alamin diffusion extracellular to periplasm | Cob(II)alamin [extracellular space] ⇌ Cob(II)alamin [periplasm] | several | - | - | -
CBL2abcpp: Cob(II)alamin transport via ABC system, periplasmatic | ATP [cytosol] + Cob(II)alamin [periplasm] + H2O [cytosol] → ADP [cytosol] + Cob(II)alamin [cytosol] + H+ [cytosol] + phosphate [cytosol] | several | - | - | -
CD2abc1pp: cadmium transport out via ABC system, periplasmatic | ATP [cytosol] + Cadmium [cytosol] + H2O [cytosol] → ADP [cytosol] + Cadmium [periplasm] + H+ [cytosol] + phosphate [cytosol] | several | - | - | -
CD2t6rpp: cadmium transport out via antiport, reversible, periplasmatic | Cadmium [cytosol] + H+ [periplasm] + potassium [periplasm] ⇌ Cadmium [periplasm] + H+ [cytosol] + potassium [cytosol] | several | - | - | -
CD2tex: Cadmium diffusion extracellular to periplasm | Cadmium [extracellular space] ⇌ Cadmium [periplasm] | several | - | - | -
Kt1rpp: potassium transport via uniport reversible (facilitated diffusion), periplasmatic | potassium [periplasm] ⇌ potassium [cytosol] | several | - | - | -
Kt3pp: potassium proton antiporter irreversible, periplasmatic | H+ [periplasm] + potassium [cytosol] → H+ [cytosol] + potassium [periplasm] | several | - | - | -
Ktex: potassium diffusion extracellular to periplasm | potassium [extracellular space] ⇌ potassium [periplasm] | several | - | - | -
ZN2t4pp: ZN2t4, periplasmatic | H+ [periplasm] + potassium [periplasm] + Zinc [cytosol] ⇌ H+ [cytosol] + potassium [cytosol] + Zinc [periplasm] | several | - | - | -
ZN2tex: Zinc diffusion extracellular to periplasm | Zinc [extracellular space] ⇌ Zinc [periplasm] | several | - | - | -
ZNabcpp: zinc transport via ABC system, periplasmatic | ATP [cytosol] + H2O [cytosol] + Zinc [periplasm] → ADP [cytosol] + H+ [cytosol] + phosphate [cytosol] + Zinc [cytosol] | several | 3.6.3.5 | - | -
CGLYtex: L-cysteinylglycine diffusion extracellular to periplasm | L-cysteinylglycine [extracellular space] ⇌ L-cysteinylglycine [periplasm] | several | - | - | -
CGLYabcpp: L-cysteinylglycine transport via ABC system, periplasmatic | ATP [cytosol] + L-cysteinylglycine [periplasm] + H2O [cytosol] → ADP [cytosol] + L-cysteinylglycine [cytosol] + H+ [cytosol] + phosphate [cytosol] | several | - | - | -
CHLPHNCLtex: Chloramphenicol diffusion extracellular to periplasm | Chloramphenicol [extracellular space] ⇌ Chloramphenicol [periplasm] | several | - | - | -
tCAPpp: Chloramphenicol transport, reversible, hypothetical reaction, periplasmatic | Chloramphenicol [periplasm] ⇌ Chloramphenicol [cytosol] | several | - | - | -
CHOLtex: Choline diffusion extracellular to periplasm | Choline [extracellular space] ⇌ Choline [periplasm] | several | - | - | -
CHLt2rpp: choline transport via proton symport, reversible, periplasmatic | Choline [periplasm] + H+ [periplasm] ⇌ Choline [cytosol] + H+ [cytosol] | several | - | - | -
CITtex: Citrate diffusion extracellular to periplasm | Citrate [extracellular space] ⇌ Citrate [periplasm] | several | - | - | -
FEDCabcpp: iron (III) dicitrate transport via ABC system, periplasmatic | ATP [cytosol] + 2 Citrate [periplasm] + Fe3+ [periplasm] + H2O [cytosol] → ADP [cytosol] + 2 Citrate [cytosol] + Fe3+ [cytosol] + H+ [cytosol] + phosphate [cytosol] | several | - | - | -
CLtex: Chloride diffusion extracellular to periplasm | Chloride [extracellular space] ⇌ Chloride [periplasm] | several | - | - | -
r2137pp: Major Facilitator(MFS) TCDB:2.A.1.14.6, periplasmatic | Chloride [periplasm] ⇌ Chloride [cytosol] | several | - | - | -
CO2tex: carbon dioxide diffusion extracellular to periplasm | CO2 [extracellular space] ⇌ CO2 [periplasm] | several | - | - | -
CO2tpp: CO2 Transporter via Diffusion, periplasmatic | CO2 [periplasm] ⇌ CO2 [cytosol] | several | - | - | -
COBALT2tex: Co2+ diffusion extracellular to periplasm | Co2+ [extracellular space] ⇌ Co2+ [periplasm] | several | - | - | -
COBALTt5pp: cobalt transport in/out via permease (no H+), periplasmatic | Co2+ [cytosol] ⇌ Co2+ [periplasm] | several | - | - | -
CSNtex: cytosine diffusion extracellular to periplasm | cytosine [extracellular space] ⇌ cytosine [periplasm] | several | - | - | -
CSNt2pp: cytosine transport in via proton symport, periplasmatic | cytosine [periplasm] + H+ [periplasm] → cytosine [cytosol] + H+ [cytosol] | several | - | - | -
CU2tex: Cu2+ diffusion extracellular to periplasm | Cu2+ [extracellular space] ⇌ Cu2+ [periplasm] | several | - | - | -
Cuabcpp: Copper transport via ABC system, periplasmatic | ATP [cytosol] + Cu2+ [periplasm] + H2O [cytosol] → ADP [cytosol] + Cu2+ [cytosol] + H+ [cytosol] + phosphate [cytosol] | several | - | - | -
Cut1pp: Copper export via ATPase, periplasmatic | ATP [cytosol] + Cu2+ [cytosol] + H2O [cytosol] → ADP [cytosol] + Cu2+ [periplasm] + H+ [cytosol] + phosphate [cytosol] | several | - | - | -
CYNTtex: Cyanate diffusion extracellular to periplasm | Cyanate [extracellular space] ⇌ Cyanate [periplasm] | several | - | - | -
CYNTt2pp: Cyanate transport via proton symport, periplasmatic | Cyanate [periplasm] + H+ [periplasm] → Cyanate [cytosol] + H+ [cytosol] | several | - | - | -
CZPtex: Clonazepam diffusion extracellular to periplasm | Clonazepam [extracellular space] ⇌ Clonazepam [periplasm] | several | - | - | -
tCZPpp: Clonazepam transport, reversible, hypothetical reaction, periplasmatic | Clonazepam [periplasm] ⇌ Clonazepam [cytosol] | several | - | - | -
ETHSO3tex: ethanesulfonate diffusion extracellular to periplasm | ethanesulfonate [extracellular space] ⇌ ethanesulfonate [periplasm] | several | - | - | -
ETHSO3abcpp: ethanesulfonate transport via ABC system, periplasmatic | ATP [cytosol] + ethanesulfonate [periplasm] + H2O [cytosol] → ADP [cytosol] + ethanesulfonate [cytosol] + H+ [cytosol] + phosphate [cytosol] | several | - | - | -
ETOHtex: ethanol diffusion extracellular to periplasm | Ethanol [extracellular space] ⇌ Ethanol [periplasm] | several | - | - | -
ETOHt2rpp: ethanol reversible transport via proton symport, periplasmatic | Ethanol [periplasm] + H+ [periplasm] ⇌ Ethanol [cytosol] + H+ [cytosol] | several | - | - | -
FE2tex: Fe2+ diffusion extracellular to periplasm | Fe2+ [extracellular space] ⇌ Fe2+ [periplasm] | several | - | - | -
FE2abcpp: iron (II) transport via ABC system, periplasmatic | ATP [cytosol] + Fe2+ [periplasm] + H2O [cytosol] → ADP [cytosol] + Fe2+ [cytosol] + H+ [cytosol] + phosphate [cytosol] | several | - | - | -
FE3tex: Fe3+ diffusion extracellular to periplasm | Fe3+ [extracellular space] ⇌ Fe3+ [periplasm] | several | - | - | -
FE3abcpp: iron (III) transport via ABC system, periplasmatic | ATP [cytosol] + Fe3+ [periplasm] + H2O [cytosol] → ADP [cytosol] + Fe3+ [cytosol] + H+ [cytosol] + phosphate [cytosol] | several | 3.6.3.30 | - | -
FECRMtex: Ferrichrome diffusion extracellular to periplasm | Ferrichrome [extracellular space] ⇌ Ferrichrome [periplasm] | several | - | - | -
FECRMabcpp: Ferrichrome transport via ABC module, periplasmatic | ATP [cytosol] + Ferrichrome [periplasm] + H2O [cytosol] → ADP [cytosol] + Ferrichrome [cytosol] + H+ [cytosol] + phosphate [cytosol] | several | 3.6.3.34 | - | -
FRUtex: D-Fructose diffusion extracellular to periplasm | D-Fructose [extracellular space] ⇌ D-Fructose [periplasm] | several | - | - | -
FRUptspp: D-fructose transport via PEP:Pyr PTS, periplasmatic | D-Fructose [periplasm] + Phosphoenolpyruvate [cytosol] → D-Fructose 1-phosphate [cytosol] + Pyruvate [cytosol] | several | - | - | -
FUMtex: Fumarate diffusion extracellular to periplasm | Fumarate [extracellular space] ⇌ Fumarate [periplasm] | several | - | - | -
FUMt2_2pp: Fumarate transport via proton symport (2 H), periplasmatic | Fumarate [periplasm] + 2 H+ [periplasm] → Fumarate [cytosol] + 2 H+ [cytosol] | several | - | - | -
FUMtpp: Fumarate transport via diffusion, periplasmatic | Fumarate [cytosol] ⇌ Fumarate [periplasm] | several | - | - | -
GALCTN_Dtex: D-Galactonate diffusion extracellular to periplasm | D-Galactonate [extracellular space] ⇌ D-Galactonate [periplasm] | several | - | - | -
GALCTNt2rpp: D-galactonate transport via proton symport, reversible, periplasmatic | D-Galactonate [periplasm] + H+ [periplasm] ⇌ D-Galactonate [cytosol] + H+ [cytosol] | several | - | - | -
GALCT_Dtex: D-Galactarate diffusion extracellular to periplasm | D-Galactarate [extracellular space] ⇌ D-Galactarate [periplasm] | several | - | - | -
GALACtpp: galactarate transport in via proton symport, periplasmatic | D-Galactarate [periplasm] + H+ [periplasm] ⇌ D-Galactarate [cytosol] + H+ [cytosol] | several | - | - | -
GALTtex: galactitol diffusion extracellular to periplasm | galactitol [extracellular space] ⇌ galactitol [periplasm] | several | - | - | -
GALTptspp: Galactitol transport via PEP:Pyr PTS, periplasmatic | galactitol [periplasm] + Phosphoenolpyruvate [cytosol] → Galactitol 1-phosphate [cytosol] + Pyruvate [cytosol] | several | - | - | -
GAMtex: D-Glucosamine diffusion extracellular to periplasm | D-Glucosamine [extracellular space] ⇌ D-Glucosamine [periplasm] | several | - | - | -
GAMptspp: D-glucosamine transport via PEP:Pyr PTS, periplasmatic | D-Glucosamine [periplasm] + Phosphoenolpyruvate [cytosol] → D-Glucosamine 6-phosphate [cytosol] + Pyruvate [cytosol] | several | - | - | -
GCALDtex: glycolaldehyde diffusion extracellular to periplasm | glycolaldehyde [extracellular space] ⇌ glycolaldehyde [periplasm] | several | - | - | -
GCALDtpp: Glycoaldehydye reversible transport, periplasmatic | glycolaldehyde [periplasm] ⇌ glycolaldehyde [cytosol] | several | - | - | -
GLCNtex: D-gluconate diffusion extracellular to periplasm | D-gluconate [extracellular space] ⇌ D-gluconate [periplasm] | several | - | - | -
GLCRtex: D-glucarate(2-) diffusion extracellular to periplasm | D-glucarate(2-) [extracellular space] ⇌ D-glucarate(2-) [periplasm] | several | - | - | -
GLCRt2pp: glucarate transport in via proton symport, periplasmatic | D-glucarate(2-) [periplasm] + H+ [periplasm] ⇌ D-glucarate(2-) [cytosol] + H+ [cytosol] | several | - | - | -
GLC_Dtex: D-glucose diffusion extracellular to periplasm | D-glucose [extracellular space] ⇌ D-glucose [periplasm] | several | - | - | -
GLCptspp: D-glucose transport via PEP:Pyr PTS, periplasmatic | D-glucose [periplasm] + Phosphoenolpyruvate [cytosol] → D-Glucose 6-phosphate [cytosol] + Pyruvate [cytosol] | several | - | - | -
GLU_Ltex: L-glutamate diffusion extracellular to periplasm | L-glutamate [extracellular space] ⇌ L-glutamate [periplasm] | several | - | - | -
GLUabcpp: L-glutamate transport via ABC system, periplasmatic | ATP [cytosol] + L-glutamate [periplasm] + H2O [cytosol] → ADP [cytosol] + L-glutamate [cytosol] + H+ [cytosol] + phosphate [cytosol] | several | 3.6.3.21 | - | -
GLUt2rpp: L-glutamate transport via proton symport, reversible, periplasmatic | L-glutamate [periplasm] + H+ [periplasm] ⇌ L-glutamate [cytosol] + H+ [cytosol] | several | - | - | -
GLUt4rpp: Na+/glutamate symport (reversible), periplasmatic | L-glutamate [periplasm] + Sodium [periplasm] ⇌ L-glutamate [cytosol] + Sodium [cytosol] | several | - | - | -
GLYASNtex: Glycyl-L-asparagine diffusion extracellular to periplasm | Glycyl-L-asparagine [extracellular space] ⇌ Glycyl-L-asparagine [periplasm] | several | - | - | -
GLYASNabcpp: Glycyl-L-asparagine transport via ABC system, periplasmatic | ATP [cytosol] + Glycyl-L-asparagine [periplasm] + H2O [cytosol] → ADP [cytosol] + Glycyl-L-asparagine [cytosol] + H+ [cytosol] + phosphate [cytosol] | several | - | - | -
GLYASPtex: Glycyl-L-aspartate diffusion extracellular to periplasm | Glycyl-L-aspartate [extracellular space] ⇌ Glycyl-L-aspartate [periplasm] | several | - | - | -
GLYASPabcpp: Glycyl-L-aspartate transport via ABC system, periplasmatic | ATP [cytosol] + Glycyl-L-aspartate [periplasm] + H2O [cytosol] → ADP [cytosol] + Glycyl-L-aspartate [cytosol] + H+ [cytosol] + phosphate [cytosol] | several | - | - | -
GLYBtex: glycine betaine diffusion extracellular to periplasm | glycine betaine [extracellular space] ⇌ glycine betaine [periplasm] | several | - | - | -
GLYBabcpp: Glycine betaine transport via ABC system, periplasmatic | ATP [cytosol] + glycine betaine [periplasm] + H2O [cytosol] → ADP [cytosol] + glycine betaine [cytosol] + H+ [cytosol] + phosphate [cytosol] | several | - | - | -
GLYBt2rpp: Glycine betaine transport via proton symport, reversible, periplasmatic | glycine betaine [periplasm] + H+ [periplasm] ⇌ glycine betaine [cytosol] + H+ [cytosol] | several | - | - | -
GLYCYStex: Gly-Cys diffusion extracellular to periplasm | Gly-Cys [extracellular space] ⇌ Gly-Cys [periplasm] | several | - | - | -
GLYCYSabcpp: Gly-Cys ABC transporter, periplasmatic | ATP [cytosol] + Gly-Cys [periplasm] + H2O [cytosol] → ADP [cytosol] + Gly-Cys [cytosol] + H+ [cytosol] + phosphate [cytosol] | several | - | - | -
GLYGLNtex: Glycyl-L-glutamine diffusion extracellular to periplasm | Glycyl-L-glutamine [extracellular space] ⇌ Glycyl-L-glutamine [periplasm] | several | - | - | -
GLYGLNabcpp: Glycyl-L-glutamine transport via ABC system, periplasmatic | ATP [cytosol] + Glycyl-L-glutamine [periplasm] + H2O [cytosol] → ADP [cytosol] + Glycyl-L-glutamine [cytosol] + H+ [cytosol] + phosphate [cytosol] | several | - | - | -
GLYGLUtex: Glycyl-L-glutamate diffusion extracellular to periplasm | Glycyl-L-glutamate [extracellular space] ⇌ Glycyl-L-glutamate [periplasm] | several | - | - | -
GLYGLUabcpp: Glycyl-L-glutamate transport via ABC system, periplasmatic | ATP [cytosol] + Glycyl-L-glutamate [periplasm] + H2O [cytosol] → ADP [cytosol] + Glycyl-L-glutamate [cytosol] + H+ [cytosol] + phosphate [cytosol] | several | - | - | -
GLYLEUtex: Glycylleucine diffusion extracellular to periplasm | Glycylleucine [extracellular space] ⇌ Glycylleucine [periplasm] | several | - | - | -
GLYLEUPEPT1tcpp: Transport of Glycylleucine by the Apical Pept1 Amino Acid Transporters, periplasmatic | Glycylleucine [periplasm] + H+ [periplasm] → Glycylleucine [cytosol] + H+ [cytosol] | several | - | - | -
GLYMETtex: Glycyl-L-methionine diffusion extracellular to periplasm | Glycyl-L-methionine [extracellular space] ⇌ Glycyl-L-methionine [periplasm] | several | - | - | -
GLYMETabcpp: Glycyl-L-methionine transport via ABC system, periplasmatic | ATP [cytosol] + Glycyl-L-methionine [periplasm] + H2O [cytosol] → ADP [cytosol] + Glycyl-L-methionine [cytosol] + H+ [cytosol] + phosphate [cytosol] | several | - | - | -
GLYPHEtex: Glycylphenylalanine diffusion extracellular to periplasm | Glycylphenylalanine [extracellular space] ⇌ Glycylphenylalanine [periplasm] | several | - | - | -